One subsystem of ecModel_batch (SysBioChalmers/EnzymeConstrained_humanModels), a genome-scale metabolic model of Homo sapiens: 64 reactions and 6 genes.

1. (No1)
   GTP [cytosol] + H2O [cytosol] + 0.0071225 prot_P30793 [extracellular] → 6-[(1S,2R)-1,2-dihydroxy-3-triphosphooxypropyl]-7,8-dihydropterin [cytosol] + formate [cytosol] + H+ [cytosol]
   Genes: GCH1

2. (No1)
   6-[(1S,2R)-1,2-dihydroxy-3-triphosphooxypropyl]-7,8-dihydropterin [cytosol] + 0.0086806 prot_Q03393 [extracellular] → 6-pyruvoyltetrahydropterin [cytosol] + triphosphate [cytosol]
   Genes: PTS

3. (No1)
   6-pyruvoyltetrahydropterin [cytosol] + 2 H+ [cytosol] + 2 NADPH [cytosol] + 0.00017253 prot_P35270 [extracellular] → 2 NADP+ [cytosol] + tetrahydrobiopterin [cytosol]
   Genes: SPR

4. (reversible) (No1)
   2 NADP+ [cytosol] + tetrahydrobiopterin [cytosol] + 0.00017253 prot_P35270 [extracellular] → 6-pyruvoyltetrahydropterin [cytosol] + 2 H+ [cytosol] + 2 NADPH [cytosol]
   Genes: SPR

5. (No1)
   6-pyruvoyltetrahydropterin [cytosol] + H+ [cytosol] + NADPH [cytosol] + 0.00017253 prot_P35270 [extracellular] → 6-lactoyl-5,6,7,8-tetrahydropterin [cytosol] + NADP+ [cytosol]
   Genes: SPR

6. (No1)
   6-lactoyl-5,6,7,8-tetrahydropterin [cytosol] + H+ [cytosol] + NADPH [cytosol] + 0.00017253 prot_P35270 [extracellular] → NADP+ [cytosol] + tetrahydrobiopterin [cytosol]
   Genes: SPR

7. (reversible) (No1)
   NADP+ [cytosol] + tetrahydrobiopterin [cytosol] + 1.3889e-06 prot_P09417 [extracellular] → dihydrobiopterin [cytosol] + H+ [cytosol] + NADPH [cytosol]
   Genes: QDPR

8. (No1)
   dihydrobiopterin [cytosol] + H+ [cytosol] + NADPH [cytosol] + 1.3889e-05 prot_P09417 [extracellular] → NADP+ [cytosol] + tetrahydrobiopterin [cytosol]
   Genes: QDPR

9. (reversible) (No1)
   6-[(1S,2R)-1,2-dihydroxy-3-triphosphooxypropyl]-7,8-dihydropterin [cytosol] + H2O [cytosol] + 0.0071225 prot_P30793 [extracellular] → 2,5-diamino-6-(5-triphosphoryl-3,4-trihydroxy-2-oxopentyl)-amino-4-oxopyrimidine [cytosol]
   Genes: GCH1

10. (No1)
   2,5-diamino-6-(5-triphosphoryl-3,4-trihydroxy-2-oxopentyl)-amino-4-oxopyrimidine [cytosol] + 0.0071225 prot_P30793 [extracellular] → 6-[(1S,2R)-1,2-dihydroxy-3-triphosphooxypropyl]-7,8-dihydropterin [cytosol] + H2O [cytosol]
   Genes: GCH1

11. (No1)
   2,5-diamino-6-(5-triphosphoryl-3,4-trihydroxy-2-oxopentyl)-amino-4-oxopyrimidine [cytosol] + 0.0071225 prot_P30793 [extracellular] → 2,5-diaminopyrimidine nucleoside triphosphate [cytosol]
   Genes: GCH1

12. (No1)
   2,5-diaminopyrimidine nucleoside triphosphate [cytosol] + formate [cytosol] + H+ [cytosol] + 0.0071225 prot_P30793 [extracellular] → formamidopyrimidine nucleoside triphosphate [cytosol] + H2O [cytosol]
   Genes: GCH1

13. (reversible) (No1)
   formamidopyrimidine nucleoside triphosphate [cytosol] + H2O [cytosol] + 0.0071225 prot_P30793 [extracellular] → 2,5-diaminopyrimidine nucleoside triphosphate [cytosol] + formate [cytosol] + H+ [cytosol]
   Genes: GCH1

14. (reversible) (No1)
   2,5-diaminopyrimidine nucleoside triphosphate [cytosol] + 0.0071225 prot_P30793 [extracellular] → 2,5-diamino-6-(5-triphosphoryl-3,4-trihydroxy-2-oxopentyl)-amino-4-oxopyrimidine [cytosol]
   Genes: GCH1

15. (No1)
   GTP [nucleus] + H2O [nucleus] + 0.0071225 prot_P30793 [extracellular] → 6-[(1S,2R)-1,2-dihydroxy-3-triphosphooxypropyl]-7,8-dihydropterin [nucleus] + formate [nucleus] + H+ [nucleus]
   Genes: GCH1

16. (No1)
   6-[(1S,2R)-1,2-dihydroxy-3-triphosphooxypropyl]-7,8-dihydropterin [nucleus] + 0.0086806 prot_Q03393 [extracellular] → 6-pyruvoyltetrahydropterin [nucleus] + triphosphate [nucleus]
   Genes: PTS

17. (No1)
   6-pyruvoyltetrahydropterin [nucleus] + 2 H+ [nucleus] + 2 NADPH [nucleus] + 0.00017253 prot_P35270 [extracellular] → 2 NADP+ [nucleus] + tetrahydrobiopterin [nucleus]
   Genes: SPR

18. (reversible) (No1)
   6-[(1S,2R)-1,2-dihydroxy-3-triphosphooxypropyl]-7,8-dihydropterin [nucleus] + H2O [nucleus] + 0.0071225 prot_P30793 [extracellular] → 2,5-diamino-6-(5-triphosphoryl-3,4-trihydroxy-2-oxopentyl)-amino-4-oxopyrimidine [nucleus]
   Genes: GCH1

19. (No1)
   2,5-diamino-6-(5-triphosphoryl-3,4-trihydroxy-2-oxopentyl)-amino-4-oxopyrimidine [nucleus] + 0.0071225 prot_P30793 [extracellular] → 6-[(1S,2R)-1,2-dihydroxy-3-triphosphooxypropyl]-7,8-dihydropterin [nucleus] + H2O [nucleus]
   Genes: GCH1

20. (No1)
   2,5-diamino-6-(5-triphosphoryl-3,4-trihydroxy-2-oxopentyl)-amino-4-oxopyrimidine [nucleus] + 0.0071225 prot_P30793 [extracellular] → 2,5-diaminopyrimidine nucleoside triphosphate [nucleus]
   Genes: GCH1

21. (No1)
   2,5-diaminopyrimidine nucleoside triphosphate [nucleus] + formate [nucleus] + H+ [nucleus] + 0.0071225 prot_P30793 [extracellular] → formamidopyrimidine nucleoside triphosphate [nucleus] + H2O [nucleus]
   Genes: GCH1

22. (reversible) (No1)
   formamidopyrimidine nucleoside triphosphate [nucleus] + H2O [nucleus] + 0.0071225 prot_P30793 [extracellular] → 2,5-diaminopyrimidine nucleoside triphosphate [nucleus] + formate [nucleus] + H+ [nucleus]
   Genes: GCH1

23. (reversible) (No1)
   2,5-diaminopyrimidine nucleoside triphosphate [nucleus] + 0.0071225 prot_P30793 [extracellular] → 2,5-diamino-6-(5-triphosphoryl-3,4-trihydroxy-2-oxopentyl)-amino-4-oxopyrimidine [nucleus]
   Genes: GCH1

24. (No1)
   GTP [cytosol] + H2O [cytosol] + 0.0071225 prot_P30793 [extracellular] → formamidopyrimidine nucleoside triphosphate [cytosol]
   Genes: GCH1

25. (No1)
   GTP [nucleus] + H2O [nucleus] + 0.0071225 prot_P30793 [extracellular] → formamidopyrimidine nucleoside triphosphate [nucleus]
   Genes: GCH1

26. (arm)
   4alpha-hydroxytetrahydrobiopterin → pmet_HMR_4539  (cytosol)
   Genes: PCBD2 or PCBD1

27. (No1)
   pmet_HMR_4539 [cytosol] + 1.1574e-05 prot_Q9H0N5 [extracellular] → H2O [cytosol] + O2-4a-cyclic-tetrahydrobiopterin [cytosol]
   Genes: PCBD2

28. (arm)
   O2-4a-cyclic-tetrahydrobiopterin → pmet_HMR_4541  (cytosol)
   Genes: PCBD2 or PCBD1

29. (No1)
   1.1574e-05 prot_Q9H0N5 [extracellular] + pmet_HMR_4541 [cytosol] → quinonoid dihydrobiopterin [cytosol]
   Genes: PCBD2

30. (reversible) (arm)
   quinonoid dihydrobiopterin → pmet_HMR_4541_REV  (cytosol)
   Genes: PCBD2 or PCBD1

31. (reversible) (No1)
   1.1574e-05 prot_Q9H0N5 [extracellular] + pmet_HMR_4541_REV [cytosol] → O2-4a-cyclic-tetrahydrobiopterin [cytosol]
   Genes: PCBD2

32. (reversible) (arm)
   H2O + O2-4a-cyclic-tetrahydrobiopterin → pmet_HMR_4539_REV  (cytosol)
   Genes: PCBD2 or PCBD1

33. (reversible) (No1)
   1.1574e-05 prot_Q9H0N5 [extracellular] + pmet_HMR_4539_REV [cytosol] → 4alpha-hydroxytetrahydrobiopterin [cytosol]
   Genes: PCBD2

34. (arm)
   4alpha-hydroxytetrahydrobiopterin → pmet_HMR_4543  (cytosol)
   Genes: PCBD2 or PCBD1

35. (No1)
   1.1574e-05 prot_Q9H0N5 [extracellular] + pmet_HMR_4543 [cytosol] → H2O [cytosol] + quinonoid dihydrobiopterin [cytosol]
   Genes: PCBD2

36. (reversible) (arm)
   H2O + quinonoid dihydrobiopterin → pmet_HMR_4543_REV  (cytosol)
   Genes: PCBD2 or PCBD1

37. (reversible) (No1)
   1.1574e-05 prot_Q9H0N5 [extracellular] + pmet_HMR_4543_REV [cytosol] → 4alpha-hydroxytetrahydrobiopterin [cytosol]
   Genes: PCBD2

38. (arm)
   4alpha-hydroxytetrahydrobiopterin → pmet_HMR_8538  (cytosol)
   Genes: PCBD2 or PCBD1

39. (No1)
   1.1574e-05 prot_Q9H0N5 [extracellular] + pmet_HMR_8538 [cytosol] → dihydrobiopterin [cytosol] + H2O [cytosol]
   Genes: PCBD2

40. (No2)
   1.1574e-05 prot_P61457 [extracellular] + pmet_HMR_8538 [cytosol] → dihydrobiopterin [cytosol] + H2O [cytosol]
   Genes: PCBD1

41. (reversible) (No2)
   1.1574e-05 prot_P61457 [extracellular] + pmet_HMR_4543_REV [cytosol] → 4alpha-hydroxytetrahydrobiopterin [cytosol]
   Genes: PCBD1

42. (No2)
   1.1574e-05 prot_P61457 [extracellular] + pmet_HMR_4543 [cytosol] → H2O [cytosol] + quinonoid dihydrobiopterin [cytosol]
   Genes: PCBD1

43. (reversible) (No2)
   1.1574e-05 prot_P61457 [extracellular] + pmet_HMR_4539_REV [cytosol] → 4alpha-hydroxytetrahydrobiopterin [cytosol]
   Genes: PCBD1

44. (reversible) (No2)
   1.1574e-05 prot_P61457 [extracellular] + pmet_HMR_4541_REV [cytosol] → O2-4a-cyclic-tetrahydrobiopterin [cytosol]
   Genes: PCBD1

45. (No2)
   1.1574e-05 prot_P61457 [extracellular] + pmet_HMR_4541 [cytosol] → quinonoid dihydrobiopterin [cytosol]
   Genes: PCBD1

46. (No2)
   pmet_HMR_4539 [cytosol] + 1.1574e-05 prot_P61457 [extracellular] → H2O [cytosol] + O2-4a-cyclic-tetrahydrobiopterin [cytosol]
   Genes: PCBD1

47. (arm)
   4alpha-hydroxytetrahydrobiopterin → pmet_HMR_4540  (nucleus)
   Genes: PCBD2 or PCBD1

48. (No1)
   1.1574e-05 prot_Q9H0N5 [extracellular] + pmet_HMR_4540 [nucleus] → H2O [nucleus] + O2-4a-cyclic-tetrahydrobiopterin [nucleus]
   Genes: PCBD2

49. (arm)
   O2-4a-cyclic-tetrahydrobiopterin → pmet_HMR_4542  (nucleus)
   Genes: PCBD2 or PCBD1

50. (No1)
   1.1574e-05 prot_Q9H0N5 [extracellular] + pmet_HMR_4542 [nucleus] → quinonoid dihydrobiopterin [nucleus]
   Genes: PCBD2

51. (reversible) (arm)
   quinonoid dihydrobiopterin → pmet_HMR_4542_REV  (nucleus)
   Genes: PCBD2 or PCBD1

52. (reversible) (No1)
   1.1574e-05 prot_Q9H0N5 [extracellular] + pmet_HMR_4542_REV [nucleus] → O2-4a-cyclic-tetrahydrobiopterin [nucleus]
   Genes: PCBD2

53. (reversible) (arm)
   H2O + O2-4a-cyclic-tetrahydrobiopterin → pmet_HMR_4540_REV  (nucleus)
   Genes: PCBD2 or PCBD1

54. (reversible) (No1)
   1.1574e-05 prot_Q9H0N5 [extracellular] + pmet_HMR_4540_REV [nucleus] → 4alpha-hydroxytetrahydrobiopterin [nucleus]
   Genes: PCBD2

55. (arm)
   4alpha-hydroxytetrahydrobiopterin → pmet_HMR_4544  (nucleus)
   Genes: PCBD2 or PCBD1

56. (No1)
   1.1574e-05 prot_Q9H0N5 [extracellular] + pmet_HMR_4544 [nucleus] → H2O [nucleus] + quinonoid dihydrobiopterin [nucleus]
   Genes: PCBD2

57. (reversible) (arm)
   H2O + quinonoid dihydrobiopterin → pmet_HMR_4544_REV  (nucleus)
   Genes: PCBD2 or PCBD1

58. (reversible) (No1)
   1.1574e-05 prot_Q9H0N5 [extracellular] + pmet_HMR_4544_REV [nucleus] → 4alpha-hydroxytetrahydrobiopterin [nucleus]
   Genes: PCBD2

59. (reversible) (No2)
   1.1574e-05 prot_P61457 [extracellular] + pmet_HMR_4544_REV [nucleus] → 4alpha-hydroxytetrahydrobiopterin [nucleus]
   Genes: PCBD1

60. (No2)
   1.1574e-05 prot_P61457 [extracellular] + pmet_HMR_4544 [nucleus] → H2O [nucleus] + quinonoid dihydrobiopterin [nucleus]
   Genes: PCBD1

61. (reversible) (No2)
   1.1574e-05 prot_P61457 [extracellular] + pmet_HMR_4540_REV [nucleus] → 4alpha-hydroxytetrahydrobiopterin [nucleus]
   Genes: PCBD1

62. (reversible) (No2)
   1.1574e-05 prot_P61457 [extracellular] + pmet_HMR_4542_REV [nucleus] → O2-4a-cyclic-tetrahydrobiopterin [nucleus]
   Genes: PCBD1

63. (No2)
   1.1574e-05 prot_P61457 [extracellular] + pmet_HMR_4542 [nucleus] → quinonoid dihydrobiopterin [nucleus]
   Genes: PCBD1

64. (No2)
   1.1574e-05 prot_P61457 [extracellular] + pmet_HMR_4540 [nucleus] → H2O [nucleus] + O2-4a-cyclic-tetrahydrobiopterin [nucleus]
   Genes: PCBD1

Subsystem: Biopterin metabolism